PS_utrecht_gapfilled_RCH2-TRHL-2 (NJPBioInfoProjects/bf768_final_project_psimiae_database): Reactions with no subsystem
Organism: an organism or community that the file does not name
30 reactions and 12 genes.

1. DNA replication (rxn13783_c0)
   → DNA replication  (cytosol)
   Genes: PS417_25385 and PS417_22260

2. GramNegativeBiomass auto biomass (bio1_biomass)
   0.200831 L-Aspartate + 0.135407 GTP + 0.0127143 TTP + 0.00280616 Riboflavin + DNA replication + 0.00280616 Cl- + 0.00280616 FMN + 0.00280616 FAD + 0.0193237 dGTP + 0.00280616 BIOT + 0.00280616 Sulfate + 0.00280616 Ca2+ + 0.00280616 ACP + 0.00280616 Pyridoxal phosphate + 0.00280616 NADP + 0.219088 L-Glutamine + 0.00280616 Cu2+ + 0.00280616 Ubiquinone-8 + 0.00280616 fe3 + 0.00280616 5-Methyltetrahydrofolate + 0.120677 L-Tyrosine + 0.00280616 Putrescine + 0.00280616 2-Demethylmenaquinone 8 + 0.0250106 Bactoprenyl diphosphate + 0.352233 L-Valine + 0.00280616 K+ + 0.00280616 GSH + 0.00280616 Tetrahydrofolate + Protein biosynthesis + 0.241799 L-Isoleucine + 0.0841036 CTP + 0.00280616 UDP-N-acetylglucosamine + 0.0250106 Peptidoglycan polymer (n subunits) + 0.0311453 phosphatidylethanolamine dioctadecanoyl + 0.285438 L-Lysine + 0.00280616 Calomide + 0.00280616 Menaquinone 8 + 0.127801 L-Methionine + 0.00280616 NAD + 0.00280616 Mg + 0.0193237 dCTP + 0.00280616 Siroheme + 0.0311453 Stearoylcardiolipin (B. subtilis) + 0.200831 L-Asparagine + 0.211073 L-Threonine + 0.179456 L-Serine + 0.00280616 Spermidine + 0.00280616 Co2+ + 0.50987 Glycine + 0.0250106 core oligosaccharide lipid A + 0.154519 L-Phenylalanine + 0.427934 L-Alanine + 0.184355 L-Proline + 0.0792636 L-Histidine + 0.00280616 Mn2+ + 0.246697 L-Arginine + 0.00280616 S-Adenosyl-L-methionine + 0.0761465 L-Cysteine + 0.00280616 TPP + 0.00280616 10-Formyltetrahydrofolate + 0.0311453 Phosphatidylglycerol dioctadecanoyl + 0.00280616 CoA + 40.1102 ATP + 0.219088 L-Glutamate + RNA transcription + 0.00280616 Fe2+ + 0.0127143 dATP + 0.00280616 Heme + 0.0908319 UTP + 35.5403 H2O + 0.375389 L-Leucine + 0.0472019 L-Tryptophan + 0.00280616 Zn2+ → 40 H+ + 0.484594 PPi + 0.0250106 Peptidoglycan polymer (n-1 subunits) + 40 ADP + 0.00280616 apo-ACP + Biomass + 39.9972 Phosphate + 0.00280616 Dimethylbenzimidazole + 0.00280616 Cobinamide  (cytosol)

3. Peptidoglycan subunit synthesis (rxn10199_c0)
   Undecaprenyl-diphospho-N-acetylmuramoyl--N-acetylglucosamine-L-ala-D-glu-meso-2-6-diaminopimeloyl-D-ala-D-ala + Peptidoglycan polymer (n-1 subunits) → Bactoprenyl diphosphate + Peptidoglycan polymer (n subunits)  (cytosol)

4. Protein biosynthesis (rxn13782_c0)
   → Protein biosynthesis  (cytosol)
   Genes: PS417_06295

5. 3-Oxooctodecanoyl-ACP:malonyl-[acyl-carrier-protein] C-acyltransferase (decarboxylating) (rxn05460_c0), EC 2.3.1.0
   hexadecanoyl-acp + Malonyl-acyl-carrierprotein- → CO2 + ACP + 3-Oxooctodecanoyl-ACP  (cytosol)
   Genes: PS417_02045 and PS417_21430 and PS417_02030 and PS417_13680 and PS417_08975 and PS417_02120 and PS417_20570

6. [Acyl-carrier-protein] acetyltransferase (rxn05457_c0)
   Myristoyl-CoA + ACP → CoA + Myristoyl-ACP  (cytosol)

7. rxn04132 (rxn04132_c0)
   H2O + 5-Hydroxyisourate → CO2 + H+ + (R)-Allantoin  (cytosol)

8. rxn04133 (rxn04133_c0)
   H2O + 5-Hydroxyisourate → CO2 + H+ + Allantoin  (cytosol)

9. RXN-13329 (rxn23589_c0)
   NH3 + Glyoxalate → H2O + Iminoglycine  (cytosol)

10. acetyl-phosphate ammonia:thioredoxin disulfide oxidoreductase(glycine-forming) (rxn11676_c0), EC 1.21.4.2
   Acetylphosphate + H2O + trdox + NH3 → Phosphate + H+ + Glycine + trdrd  (cytosol)

11. Threonine dehydrogenase (rxn13143_c0)
   Acetate + Glycine + 2 H+ + NADH → NAD + L-Threonine + H2O  (cytosol)

12. 2-octaprenylphenol hydroxylase (rxn12225_c0)
   2 2-Octaprenylphenol + O2 → 2 2-Octaprenyl-6-hydroxyphenol  (cytosol)

13. phosphoribosylaminoimidazole carboxylase (ATP-dependent) (rxn10053_c0)
   H2O + CO2 + ATP + AIR → 5'-Phosphoribosyl-4-carboxy-5-aminoimidazole + Phosphate + 2 H+ + ADP  (cytosol)

14. L-aspartate:NAD+ oxidoreductase (deaminating) (rxn04952_c0), EC 1.4.1.21
   H+ + Oxaloacetate + NADH + NH3 → NAD + H2O + L-Aspartate  (cytosol)

15. L-Aspartate:ammonia ligase (ADP-forming) (rxn00339_c0), EC 6.3.1.4
   NH3 + L-Aspartate + ATP → L-Asparagine + H+ + Phosphate + ADP  (cytosol)

16. Glucosamine-6-phosphate deaminase (rxn13141_c0)
   D-fructose-6-phosphate + NH3 → D-Glucosamine1-phosphate + H2O  (cytosol)

17. stearoyl-cardiolipin synthase (rxn10336_c0)
   2 Phosphatidylglycerol dioctadecanoyl → Stearoylcardiolipin (B. subtilis) + Glycerol  (cytosol)

18. Hexadecanoyl-[acyl-carrier protein]:malonyl-CoA  C-acyltransferase (rxn13838_c0)
   Hexadecenoyl-ACP + NADH + H+ → Palmitoyl-ACP + NAD  (cytosol)

19. rxn12008 (rxn12008_c0), EC 2.5.1.-
   all-trans-Heptaprenyl diphosphate + Isopentenyldiphosphate → PPi + Farnesylfarnesylgeraniol + H+  (cytosol)

20. D-ribose aldose-ketose-isomerase (rxn00798_c0), EC 5.3.1.20
   D-Ribose → D-Ribulose  (cytosol)

21. pyruvate ferredoxin oxidoreductase (rxn05938_c0), EC 1.2.7.1
   CoA + Pyruvate + Oxidizedferredoxin → CO2 + Acetyl-CoA + Reducedferredoxin + H+  (cytosol)

22. acetyl-CoA carboxylase carboxyl transferase subunit alpha (rxn11196_c0)
   Acetyl-CoA + CO2 + H2O + ATP → ADP + Phosphate + Malonyl-CoA + 2 H+  (cytosol)

23. rxn00281 (rxn00281_c0), EC 2.3.1.-
   L-Alanine + Acetyl-CoA → 2-Amino-4-oxopentanoate + CoA  (cytosol)

24. sulphite reductase (rxn05902_c0), EC 1.8.7.1
   6 H+ + 3 Reducedferredoxin + Sulfite → H2S + 3 Oxidizedferredoxin + 3 H2O  (cytosol)

25. Hydrogenobyrinate  <=> Hydrogenobyrinate a,c diamide (rxn11544_c0)
   H2O + 2 ATP + 2 L-Glutamine + Hydrogenobyrinate → 2 ADP + PPi + 2 L-Glutamate + H+ + Hydrogenobyrinate diamide  (cytosol)
   Genes: PS417_19700 and PS417_20060

26. para-aminobenzoate synthetase component II (rxn11258_c0)
   Pyruvate + L-Glutamate + H+ + ABEE → Chorismate + L-Glutamine  (cytosol)

27. Methyltransferase (rxn11944_c0), EC 2.1.1.-
   H+ + S-Adenosyl-homocysteine + 5-Methyltetrahydropteroyltri-L-glutamate → S-Adenosyl-L-methionine + Tetrahydropteroyltri-L-glutamate  (cytosol)

28. 5-methyltetrahydropteroyltri-l-glutamate synthesis (rxn12215_c0)
   Tetrahydropteroyltri-L-glutamate + H+ + NADH + L-Serine → Glycine + 5-Methyltetrahydropteroyltri-L-glutamate + NAD + H2O  (cytosol)

29. D-Sedoheptulose-7-phosphate:thiamin diphosphate glycolaldehydetransferase (rxn04678_c0), EC 2.2.1.1
   ribose-5-phosphate + 2-(1,2-Dihydroxyethyl)-TPP → Sedoheptulose7-phosphate + TPP  (cytosol)

30. D-xylulose-5-phosphate:thiamin diphosphate glycolaldehydetransferase (rxn04676_c0), EC 2.2.1.3, 2.2.1.1
   D-Xylulose5-phosphate + TPP → Glyceraldehyde3-phosphate + 2-(1,2-Dihydroxyethyl)-TPP  (cytosol)